Model Exported from COBRA Toolbox (hongzhonglu/yeast_GEM_multi_omics_analysis): Transport [c, v]
Organism: Saccharomyces cerevisiae S288C
42 reactions and 14 genes.

1. reduced glutathione via ABC system (r_0964)
   ATP + glutathione + H2O -> ADP + glutathione + H+ + phosphate  (cytoplasm)
   Genes: YCF1 [YDR135C]

2. glutathione transport (r_1168)
   glutathione (s_0750) <-> glutathione (s_0753)  (cytoplasm)
   Genes: YCF1 [YDR135C] or BPT1 [YLL015W]

3. glycogen vacuolar 'transport' via autophagy (r_1174)
   glycogen (s_0773) -> glycogen (s_0774)  (cytoplasm)

4. L-arganine transport (r_1185)
   H+ (s_0802) + L-arginine (s_0965) -> H+ (s_0794) + L-arginine (s_0968)  (cytoplasm)
   Genes: YPQ1 [YOL092W] or VBA2 [YBR293W]

5. L-histidine transport, vacuolar (r_1200)
   H+ (s_0802) + L-histidine (s_1006) -> H+ (s_0794) + L-histidine (s_1009)  (cytoplasm)
   Genes: YPQ1 [YOL092W] or VBA2 [YBR293W] or VBA3 [YCL069W] or VBA1 [YMR088C]

6. L-lysine transport (r_1212)
   H+ (s_0802) + L-lysine (s_1025) -> H+ (s_0794) + L-lysine (s_1028)  (cytoplasm)
   Genes: YPQ1 [YOL092W] or VBA2 [YBR293W] or VBA3 [YCL069W] or VBA1 [YMR088C]

7. putrescine transport (r_1252)
   H+ (s_0802) + putrescine (s_1389) <-> H+ (s_0794) + putrescine (s_1391)  (cytoplasm)
   Genes: TPO1 [YLL028W] or TPO4 [YOR273C]

8. spermidine transport (r_1261)
   H+ (s_0802) + spermidine (s_1439) <-> H+ (s_0794) + spermidine (s_1441)  (cytoplasm)
   Genes: TPO1 [YLL028W] or TPO4 [YOR273C]

9. spermine transport (r_1263)
   H+ (s_0802) + spermine (s_1442) <-> H+ (s_0794) + spermine (s_1444)  (cytoplasm)
   Genes: TPO2 [YGR138C] or TPO1 [YLL028W] or TPO4 [YOR273C] or TPO3 [YPR156C]

10. H+ diffusion (r_1831)
   H+ (s_0794) <-> H+ (s_0802)  (cytoplasm)

11. trehalose vacuolar transport (r_2080)
   trehalose (s_1520) <-> trehalose (s_1522)  (cytoplasm)

12. water diffusion (r_2099)
   H2O (s_0803) <-> H2O (s_0810)  (cytoplasm)

13. Calcium-transporting ATPase 2 (EC 3.6.3.8) (Vacuolar Ca(2+)-ATPase) (r_4237)
   H2O + Ca(2+) + ATP -> H+ + phosphate + Ca(2+) + ADP  (cytoplasm)
   Genes: PMC1 [YGL006W]
   Note: added after new annotation (PR #142)

14. L-alanyl-L-glutamate transport in via proton symport (r_4399)
   H+ (s_0794) + Ala-Glu (s_4038) <-> H+ (s_0802) + Ala-Glu (s_4039)  (cytoplasm)

15. Ala-Thr transport via proton symport (r_4401)
   H+ (s_0794) + Ala-Thr (s_4041) <-> H+ (s_0802) + Ala-Thr (s_4042)  (cytoplasm)
   Note: added after the Biolog update (PR #149); Ala-Thr_N Source

16. Gly-Met transport via proton symport (r_4423)
   H+ (s_0794) + Gly-Met (s_4086) <-> H+ (s_0802) + Gly-Met (s_4087)  (cytoplasm)

17. Gly-Gln transport via proton symport (r_4425)
   H+ (s_0794) + Gly-Gln (s_4057) <-> H+ (s_0802) + Gly-Gln (s_4058)  (cytoplasm)

18. Ala-Gln transport via proton symport (r_4426)
   H+ (s_0794) + Ala-Gln (s_4035) <-> H+ (s_0802) + Ala-Gln (s_4036)  (cytoplasm)

19. Ala-His transport via proton symport (r_4430)
   H+ (s_0794) + Ala-His (s_4051) <-> H+ (s_0802) + Ala-His (s_4052)  (cytoplasm)

20. ala-L-asp-L transport via proton symport (r_4431)
   H+ (s_0794) + Ala-Asp (s_4120) <-> H+ (s_0802) + Ala-Asp (s_4121)  (cytoplasm)

21. Gly-Glu transport via proton symport (cytosol to vacuole) (r_4438)
   H+ (s_0794) + Gly-Glu (s_4060) <-> H+ (s_0802) + Gly-Glu (s_4061)  (cytoplasm)
   Note: added after the Biolog update (PR #149); Gly-Glu_N Source

22. L-methionine transport, vacuoluar (r_4440)
   L-methionine (s_1029) <-> L-methionine (s_3758)  (cytoplasm)
   Note: added after the Biolog update (PR #149); L-methionine_N Source

23. L-threonine transport, vacuoluar (r_4441)
   L-threonine (s_1045) <-> L-threonine (s_4043)  (cytoplasm)
   Note: added after the Biolog update (PR #149); L-threonine_N Source

24. Met-Ala transport via proton symport (cytosol to vacuole) (r_4449)
   H+ (s_0794) + Met-Ala (s_4144) <-> H+ (s_0802) + Met-Ala (s_3757)  (cytoplasm)
   Note: added after the Biolog update (PR #149); Met-Ala_N Source

25. Ala-Leu transport via proton symport (cytosol to vacuole) (r_4472)
   H+ (s_0794) + Ala-Leu (s_4169) <-> H+ (s_0802) + Ala-Leu (s_3840)  (cytoplasm)
   Note: added after the Biolog update (PR #149); Ala-Leu_N Source

26. L-alanylglycine transport via proton antiport (r_4474)
   H+ (s_0794) + Ala-Gly (s_4171) <-> H+ (s_0802) + Ala-Gly (s_3838)  (cytoplasm)

27. Gly-Asn transport via proton symport (r_4479)
   H+ (s_0794) + Gly-Asn (s_4054) <-> H+ (s_0802) + Gly-Asn (s_4055)  (cytoplasm)
   Note: added after the Biolog update (PR #149); Gly-Asn_N Source

28. L-alanine transport in via proton symport (r_4482)
   H+ (s_0794) + L-alanine (s_0955) <-> H+ (s_0802) + L-alanine (s_3759)  (cytoplasm)

29. Glycine transport (vacuole) (r_4483)
   H+ (s_0794) + L-glycine (s_1003) <-> H+ (s_0802) + L-glycine (s_3839)  (cytoplasm)

30. ATP transport (r_4619)
   ATP (s_0434) + ADP (s_3883) <-> ADP (s_0394) + ATP (s_3881)  (cytoplasm)

31. D-mannose 6-phosphate transport (r_4620)
   D-mannose 6-phosphate (s_0574) <-> D-mannose 6-phosphate (s_3898)  (cytoplasm)

32. polyphosphate transport, v-c (r_4744)
   H+ (s_0802) + polyphosphate (s_4290) <-> H+ (s_0794) + polyphosphate (s_4018)  (cytoplasm)
   Note: Volatile esters and polyphosphate curation (PR #337)

33. L-asparagine transport (r_1187)
   H+ (s_0802) + L-asparagine (s_0969) -> H+ (s_0794) + L-asparagine (s_0972)  (cytoplasm)
   Genes: AVT1 [YJR001W]

34. L-aspartate transport (r_1188)
   H+ (s_0802) + L-asparagine (s_0972) -> H+ (s_0794) + L-asparagine (s_0969)  (cytoplasm)
   Genes: AVT3 [YKL146W] or AVT4 [YNL101W]

35. L-glutamine transport (r_1197)
   H+ (s_0802) + L-glutamine (s_0999) -> H+ (s_0794) + L-glutamine (s_1002)  (cytoplasm)
   Genes: AVT1 [YJR001W]

36. L-glutamine transport (r_1198)
   H+ (s_0802) + L-glutamine (s_1002) -> H+ (s_0794) + L-glutamine (s_0999)  (cytoplasm)
   Genes: AVT3 [YKL146W] or AVT4 [YNL101W]

37. L-isoleucine transport (r_1203)
   H+ (s_0802) + L-isoleucine (s_1016) -> H+ (s_0794) + L-isoleucine (s_1019)  (cytoplasm)
   Genes: AVT1 [YJR001W]

38. L-isoleucine transport (r_1204)
   H+ (s_0802) + L-isoleucine (s_1019) -> H+ (s_0794) + L-isoleucine (s_1016)  (cytoplasm)
   Genes: AVT3 [YKL146W] or AVT4 [YNL101W]

39. L-leucine transport, vacuoluar (r_1209)
   H+ (s_0802) + L-leucine (s_1021) -> H+ (s_0794) + L-leucine (s_1024)  (cytoplasm)
   Genes: AVT1 [YJR001W]

40. L-leucine transport, vacuoluar (r_1210)
   H+ (s_0802) + L-leucine (s_1024) -> H+ (s_0794) + L-leucine (s_1021)  (cytoplasm)
   Genes: AVT3 [YKL146W] or AVT4 [YNL101W]

41. L-tyrosine transport (r_1221)
   H+ (s_0802) + L-tyrosine (s_1051) -> H+ (s_0794) + L-tyrosine (s_1055)  (cytoplasm)
   Genes: VBA2 [YBR293W] or AVT1 [YJR001W]

42. L-tyrosine transport (r_1222)
   H+ (s_0802) + L-tyrosine (s_1055) -> H+ (s_0794) + L-tyrosine (s_1051)  (cytoplasm)
   Genes: AVT3 [YKL146W] or AVT4 [YNL101W]